P2_C2 (Mvgnu/glyclact): Valine, leucine and isoleucine degradation
Organism: an organism or community that the file does not name
9 reactions and 12 genes.
The model file names no subsystems; reactions are grouped by the subsystem or pathway that their identifiers have in BiGG, VMH, KEGG or MetaCyc, so a group may be only a fragment of its pathway.

- 2-Methylprop-2-enoyl-CoA + H2O -> (S)-3-Hydroxyisobutyryl-CoA in the cytosol. 3-hydroxyacyl-CoA dehydratase (3-hydroxyisobutyryl-CoA) (mitochondria) (EC 4.2.1.17), no gene assigned. Rhea 31175, 31176; KEGG R04224; MetaNetX MNXR138263.
- Trans-2-Methylbut-2-enoyl-CoA + H2O -> (S)-3-Hydroxy-2-methylbutyryl-CoA in the cytosol. 2 Methylprop 2 enoyl CoA  2 Methylbut 2 enoyl CoA (EC 4.2.1.17), no gene assigned. Rhea 31119, 31120; KEGG R04204; MetaNetX MNXR97894.
- (S)-3-Hydroxy-2-methylbutyryl-CoA + NAD+ <-> 2-Methyl-3-acetoacetyl-CoA + H+ + NADH in the cytosol. 3 hydroxyacyl CoA dehydrogenase  2 Methylacetoacetyl CoA (EC 1.1.1.178, 1.1.1.35), encoded by IIHBOHIA_01540 or IIHBOHIA_02113 or IIHBOHIA_02170. Rhea 13281, 13282; KEGG R04203; MetaNetX MNXR100550.
- 2-Methyl-3-acetoacetyl-CoA + CoA -> Acetyl-CoA + Propanoyl-CoA in the cytosol. 2-Methylacetyl-CoA thiolase (EC 2.3.1.16, 2.3.1.9), encoded by IIHBOHIA_00351 or IIHBOHIA_01541 or IIHBOHIA_03759. Rhea 30719, 30720; KEGG R00927; MetaNetX MNXR95195.
- 3-Methylbut-2-enoyl-CoA + ATP + Bicarbonate -> 3-Methylglutaconyl-CoA + ADP + H+ + Phosphate in the cytosol. Methylcrotonoyl-CoA carboxylase (EC 6.4.1.4), encoded by IIHBOHIA_00127 and IIHBOHIA_00128. KEGG R04138; MetaNetX MNXR101411.
- 3-Methylglutaconyl-CoA + H2O <-> Hydroxymethylglutaryl CoA in the cytosol. Methylglutaconyl-CoA hydratase (EC 4.2.1.18), no gene assigned. MetaNetX MNXR101513.
- 4-Methyl-2-oxopentanoate + CoA + NAD+ <-> CO2 + Isovaleryl-CoA + NADH in the cytosol. 2-oxoisovalerate dehydrogenase (acylating; 4-methyl-2-oxopentaoate) (EC 1.2.1.25), encoded by IIHBOHIA_01432 or IIHBOHIA_03964 or (IIHBOHIA_00126 and IIHBOHIA_00182) or (IIHBOHIA_00126 and IIHBOHIA_00182 and IIHBOHIA_03964). Rhea 25177, 25178; KEGG R01651; MetaNetX MNXR102172.
- 3-Methyl-2-oxobutanoate + CoA + NAD+ -> CO2 + Isobutyryl-CoA + NADH in the cytosol. 2-oxoisovalerate dehydrogenase (acylating; 3-methyl-2-oxobutanoate) (EC 1.2.1.25), encoded by IIHBOHIA_01432 or IIHBOHIA_03964 or (IIHBOHIA_00126 and IIHBOHIA_00182) or (IIHBOHIA_00126 and IIHBOHIA_00182 and IIHBOHIA_03964). Rhea 13997, 13998; KEGG R01210; MetaNetX MNXR102173.
- (S)-3-Methyl-2-oxopentanoate + CoA + NAD+ -> 2-Methylbutanoyl-CoA + CO2 + NADH in the cytosol. 2-oxoisovalerate dehydrogenase (acylating; 3-methyl-2-oxopentanoate) (EC 1.2.1.25), encoded by IIHBOHIA_01432 or IIHBOHIA_03964 or (IIHBOHIA_00126 and IIHBOHIA_00182) or (IIHBOHIA_00126 and IIHBOHIA_00182 and IIHBOHIA_03964). Rhea 30907, 30908; MetaNetX MNXR102174.